Butanoate metabolism in Staphylococcus aureus RF122
Subsystem of AGORA2 Staphylococcus aureus RF122, a genome-scale metabolic model of Staphylococcus aureus RF122, version 2.01. It holds 5 reactions and 5 genes.

reaction | equation | compartment | EC | gene rule | PMID
acetolactate decarboxylase | (S)-2-Acetolactate + proton -> (R)-Acetoin + Carbon dioxide | cytosol | 4.1.1.5 | SAB_RS11340 or SAB_RS13350 | -
acetoin dehydrogenase complex | (R)-Acetoin + Coenzyme A + Nicotinamide adenine dinucleotide <-> Acetaldehyde + Acetyl-CoA + proton + Nicotinamide adenine dinucleotide - reduced | cytosol | 2.3.1.190 | - | -
R R butanediol dehydrogenase | R R 2 3 Butanediol + Nicotinamide adenine dinucleotide <-> (R)-Acetoin + proton + Nicotinamide adenine dinucleotide - reduced | cytosol | 1.1.1.4 | SAB_RS00370 | -
acyl-CoA dehydrogenase (butanoyl-CoA) | crotonoyl-CoA(4-) + proton + Nicotinamide adenine dinucleotide - reduced <-> Butanoyl-CoA + Nicotinamide adenine dinucleotide | cytosol | 1.3.8.1 | SAB_RS11710 or SAB_RS00625 | -
acyl-CoA dehydrogenase (hexanoyl-CoA) | proton + trans-Hex-2-enoyl-CoA + Nicotinamide adenine dinucleotide - reduced <-> Hexanoyl-CoA (n-C6:0CoA) + Nicotinamide adenine dinucleotide | cytosol | 1.3.8.1 | SAB_RS00625 or SAB_RS11710 | -

Genes: SAB_RS11340, SAB_RS13350, SAB_RS11710, SAB_RS00625, SAB_RS00370